1378168.0 (lanl/friendlyNets), a genome-scale metabolic model of Firmicutes bacterium ASF500: subsystems with one or two reactions
The model file names no subsystems; reactions are grouped by the subsystem or pathway that their identifiers have in BiGG, VMH, KEGG or MetaCyc, so a group may be only a fragment of its pathway.

Biosynthesis of siderophore group nonribosomal peptides
1. Isochorismate pyruvate-hydrolase (rxn02177_c0), EC 3.3.2.1
   H2O + Isochorismate -> Pyruvate + 2,3-Dihydroxy-2,3-dihydrobenzoate  (cytosol)
   Genes: USF26176.1

Benzoate degradation
1. (S)-3-Hydroxybutanoyl-CoA:NADP+ oxidoreductase (rxn01452_c0), EC 1.1.1.157
   NADP + (S)-3-Hydroxybutyryl-CoA <-> NADPH + Acetoacetyl-CoA + H+  (cytosol)
   Genes: USF28340.1 or USF26570.1 or USF27816.1

Lysine degradation
1. L-lysine carboxy-lyase (cadaverine-forming) (rxn00322_c0), EC 4.1.1.18
   L-Lysine + H+ -> Cadaverine + CO2  (cytosol)
   Genes: USF27185.1
2. 6-Amino-2-oxohexanoate cyclation (rxn02916_c0)
   2-Oxo-6-aminocaproate -> delta1-Piperideine-2-carboxylate + H2O + H+  (cytosol)

(aminomethyl)phosphonate degradation
1. diphosphate phosphohydrolase (rxn00001_c0), EC 3.6.1.1
   H2O + PPi -> 2 Phosphate + H+  (cytosol)
   Genes: USF28616.1

Taurine and hypotaurine metabolism
1. ATP:acetate phosphotransferase (rxn00225_c0), EC 2.7.2.1, 2.7.2.15
   ATP + Acetate <-> Acetylphosphate + ADP  (cytosol)
   Genes: USF25369.1
2. acetyl-CoA:phosphate acetyltransferase (rxn00173_c0), EC 2.3.1.8
   Phosphate + Acetyl-CoA <-> CoA + Acetylphosphate  (cytosol)
   Genes: USF27475.1

2-deoxy-D-glucose 6-phosphate degradation
1. 2-deoxy-D-gluconate 3-dehydrogenase (rxn02842_c0), EC 1.1.1.125
   2-Deoxy-D-gluconate + NAD <-> 3-Dehydro-2-deoxy-D-gluconate + NADH + H+  (cytosol)
   Genes: USF27996.1

Fatty Acid Degradation
1. (S)-3-Hydroxybutanoyl-CoA:NAD+ oxidoreductase (rxn01451_c0), EC 1.1.1.211, 1.1.1.35
   NAD + (S)-3-Hydroxybutyryl-CoA <-> NADH + H+ + Acetoacetyl-CoA  (cytosol)
   Genes: USF28340.1
2. Acetyl-CoA:acetyl-CoA C-acetyltransferase (rxn00178_c0), EC 2.3.1.9
   2 Acetyl-CoA <-> CoA + Acetoacetyl-CoA  (cytosol)
   Genes: USF27302.1 or USF27302.1

Citrate cycle (TCA cycle)
1. Pyruvate:carbon-dioxide ligase (ADP-forming) (rxn00250_c0), EC 6.4.1.1
   ATP + Pyruvate + H2CO3 -> ADP + Phosphate + Oxaloacetate + H+  (cytosol)
   Genes: USF25994.1 or USF25995.1
2. (S)-malate hydro-lyase (fumarate-forming) (rxn00799_c0), EC 4.2.1.2
   L-Malate <-> H2O + Fumarate  (cytosol)
   Genes: USF27803.1 or USF27801.1

poly(ribitol phosphate) wall teichoic acid biosynthesis I (B. subtilis)
1. UDP-N-acetyl-D-mannosamine:N-acetyl-beta-D-glucosaminyldiphosphoundecaprenol beta-1,4-N-acetylmannosaminyltransferase (rxn03852_c0), EC 2.4.1.187
   UDP-N-acetyl-D-mannosamine + Undecaprenyl diphospho N-acetyl-glucosamine <-> N-Acetyl-beta-D-mannosaminyl-1,4-N-acetyl-D- glucosaminyldiphosphoundecaprenol + UDP  (cytosol)
   Genes: USF26199.1

Cyanoamino acid metabolism
1. (5-Glutamyl)-peptide:amino-acid 5-glutamyltransferase (rxn02791_c0), EC 2.3.2.2
   L-3-Cyanoalanine + L-Glutamate <-> gamma-Glutamyl-beta-cyanoalanine + H2O  (cytosol)
   Genes: USF25907.1

L-lysine biosynthesis I
1. L-Aspartate-4-semialdehyde hydro-lyase (adding pyruvate and cyclizing) (rxn01644_c0), EC 4.2.1.52
   L-Aspartate4-semialdehyde + Pyruvate -> Dihydrodipicolinate + 2 H2O + H+  (cytosol)
   Genes: USF25462.1

citrate lyase activation
1. ATP:3'-dephospho-CoA 5-triphosphoribosyltransferase (rxn09320_c0), EC 2.4.2.52, 2.7.8.25
   ATP + Dephospho-CoA -> Adenine + 2'-(5''-triphosphoribosyl)-3'-dephospho-CoA  (cytosol)
   Genes: USF26876.1

Riboflavin metabolism
1. ATP:riboflavin 5'-phosphotransferase (rxn00392_c0), EC 2.7.1.26
   Riboflavin + ATP -> FMN + ADP + H+  (cytosol)
   Genes: USF26700.1
2. ATP:FMN adenylyltransferase (rxn00122_c0), EC 2.7.7.2
   ATP + FMN -> FAD + PPi  (cytosol)
   Genes: USF26700.1

rubber biosynthesis
1. Farnesyl diphosphate:Isopentenyl diphosphate farnesyl cistransferase (rxn03843_c0), EC 2.5.1.-
   Farnesyldiphosphate + Isopentenyldiphosphate -> trans,trans,cis-Geranylgeranyl diphosphate + PPi + H+  (cytosol)
   Genes: USF25729.1

glycerol degradation V
1. Phosphoenolpyruvate:glycerone phosphotransferase (rxn00745_c0), EC 2.7.1.121
   Glycerone + Phosphoenolpyruvate <-> Pyruvate + Glycerone-phosphate  (cytosol)
   Genes: USF26402.1 or USF27293.1 or USF26881.1

Glutathione metabolism
1. glutathione gamma-glutamylaminopeptidase (rxn00350_c0), EC 2.3.2.2, 3.4.19.13
   GSH + H2O <-> L-Glutamate + Cys-Gly  (cytosol)
   Genes: USF25907.1
2. L-cysteinylglycine dipeptidase (rxn00650_c0), EC 3.4.11.1, 3.4.11.2, 3.4.11.23
   H2O + Cys-Gly <-> Glycine + L-Cysteine  (cytosol)
   Genes: USF27369.1 or USF28422.1

ATP biosynthesis
1. F(1)-ATPase (rxn08173_c0), EC 3.6.3.14, 7.1.2.2
   ADP [cytosol] + Phosphate [cytosol] + 4 H+ [extracellular space] <-> H2O [cytosol] + ATP [cytosol] + 3 H+ [cytosol]
   Genes: (USF25924.1 and USF25923.1 and USF25922.1) or USF25919.1 or USF25920.1
2. coupling factors (F0, F1 and CF1) (rxn10042_c0), EC 3.6.3.14, 7.1.2.2
   ADP [cytosol] + Phosphate [cytosol] + 4 H+ [extracellular space] -> H2O [cytosol] + ATP [cytosol] + 3 H+ [cytosol]

adenosylcobalamin biosynthesis II (aerobic)
1. S-adenosyl-L-methionine:uroporphyrinogen-III C-methyltransferase (rxn05005_c0), EC 2.1.1.107
   S-Adenosyl-L-methionine + UroporphyrinogenIII <-> Precorrin 1 + S-Adenosyl-homocysteine + H+  (cytosol)
   Genes: USF26596.1 or USF26595.1
2. S-adenosyl-L-methionine:precorrin-1 C-methyltransferase (rxn05006_c0), EC 2.1.1.107
   S-Adenosyl-L-methionine + Precorrin 1 <-> S-Adenosyl-homocysteine + Precorrin 2  (cytosol)
   Genes: USF26596.1 or USF26595.1

Thiamine metabolism
1. ATP:thiamine diphosphotransferase (rxn00440_c0), EC 2.7.6.2
   Thiamin + ATP -> TPP + AMP + H+  (cytosol)
   Genes: USF25757.1
2. 1-Deoxy-D-xylulose-5-phosphate pyruvate-lyase (carboxylating) (rxn03909_c0), EC 2.2.1.7
   Pyruvate + H+ + Glyceraldehyde3-phosphate -> CO2 + 1-deoxy-D-xylulose5-phosphate  (cytosol)
   Genes: USF25421.1

aerobic respiration I (cytochrome c)
1. dihydronicotinamide adenine dinucleotide-coenzyme Q reductase (rxn08975_c0), EC 1.6.5.2, 1.6.5.3, 1.6.5.9
   NADH + H+ + Ubiquinone-8 -> NAD + Ubiquinol-8  (cytosol)
   Genes: USF25827.1

ophiobolin F biosynthesis
1. geranylgeranyl-diphosphate:isopentenyl-diphosphate transtransferase (rxn05287_c0), EC 2.5.1.81
   Geranylgeranyl diphosphate + Isopentenyldiphosphate -> pendp + PPi + H+  (cytosol)
   Genes: USF27144.1

Sulfur metabolism
1. adenosine 3',5'-bisphosphate,sulfite:oxidized-thioredoxin oxidoreductase (3'-phosphoadenosine-5'-phosphosulfate -forming) (rxn05239_c0), EC 1.8.4.8
   3-phosphoadenylylsulfate + trdrd -> Adenosine 3-5-bisphosphate + H+ + Sulfite + trdox  (cytosol)
   Genes: USF25825.1
2. hydrogen-sulfide:flavocytochrome c oxidoreductase (rxn16341_c0), EC 1.8.2.3
   2 Cytochrome c3+ + H2S -> H+ + S + 2 Cytochrome c2+  (cytosol)

enterobacterial common antigen biosynthesis
1. UDP-N-acetyl-D-glucosamine:undecaprenyl-phosphate N-acetyl-D-glucosamine phosphotransferase (rxn08040_c0), EC 2.7.8.33
   UDP-N-acetylglucosamine + Undecaprenylphosphate <-> UMP + Undecaprenyl diphospho N-acetyl-glucosamine  (cytosol)
   Genes: USF25817.1

long-chain fatty acid activation
1. acyl-coenzyme A ligase (rxn09449_c0), EC 6.2.1.3
   ATP + CoA + ocdca -> PPi + AMP + H+ + strcoa  (cytosol)
   Genes: USF27671.1
2. acyl-coenzyme A ligase (rxn05736_c0), EC 6.2.1.3
   ATP + CoA + Myristic acid -> PPi + AMP + H+ + Myristoyl-CoA  (cytosol)
   Genes: USF27671.1

beta-Alanine metabolism
1. 3-aminopropanal:NAD+ oxidoreductase (rxn00653_c0), EC 1.2.1.-, 1.2.1.19, 1.2.1.3
   beta-Alanine + NADH + 2 H+ <-> 3-Aminopropanal + H2O + NAD  (cytosol)
   Genes: USF26204.1 or USF28556.1

Aminobenzoate degradation
1. 4-Nitrophenyl phosphate phosphohydrolase (rxn02166_c0), EC 3.1.3.1, 3.1.3.2, 3.1.3.41
   4-Nitrophenyl phosphate + H2O -> PNP + Phosphate  (cytosol)
   Genes: USF26148.1

Lipopolysaccharide biosynthesis
1. (R)-3-Hydroxytetradecanoly-[acyl-carrier-protein]:UDP-N-acetyl-glucosamine 3-O-(3-hydroxytetradecanoyl)transferase (rxn06729_c0), EC 2.3.1.129
   UDP-N-acetylglucosamine + H+ + HMA -> UDP-3-O-(beta-hydroxymyristoyl)-N-acetylglucosamine + ACP  (cytosol)
   Genes: USF27002.1 or USF28462.1

9-decynoate biosynthesis
1. acyl-[acyl-carrier-protein] synthetase  (n-C10:0) (rxn08021_c0), EC 6.2.1.20
   Decanoate + ATP + ACP -> PPi + AMP + H+ + Decanoyl-ACP  (cytosol)
   Genes: USF27002.1 or USF28462.1

sedoheptulose bisphosphate bypass
1. ATP:Sedoheptulose 7-phosphate 1-phosphotransferase (rxn01343_c0), EC 2.7.1.11
   ATP + Sedoheptulose7-phosphate -> ADP + H+ + Sedoheptulose 1,7-bisphosphate  (cytosol)
   Genes: USF25496.1 or USF26696.1

S-methyl-5'-thioadenosine degradation III
1. S-methyl-5'-thioadenosine amidohydrolase (rxn16503_c0), EC 3.5.4.31
   5-Methylthioadenosine + H2O + H+ -> 5'-Deoxy-5'-methylthioinosine + NH3  (cytosol)
   Genes: USF27151.1

methylerythritol phosphate pathway I
1. rxn43581_c0, EC 1.17.7.3
   Oxidized-flavodoxins + H2O + 1-Hydroxy-2-methyl-2-butenyl 4-diphosphate <-> Reduced-flavodoxins + 2 H+ + 2-C-methyl-D-erythritol2-4-cyclodiphosphate  (cytosol)
   Genes: USF25723.1

glycogen degradation I
1. maltodextrin phosphorylase (rxn26127_c0), EC 2.4.1.1
   Phosphate + Maltotetraose -> Glucose-1-phosphate + Amylotriose  (cytosol)
   Genes: USF27325.1 or USF27598.1

Nitrogen metabolism
1. carbamate hydro-lyase (rxn05064_c0), EC 3.5.1.110, 4.2.1.104
   Carbamate + 2 H+ -> CO2 + NH3  (cytosol)
2. ammonia:ferricytochrome-c oxidoreductase (rxn03978_c0), EC 1.7.2.2
   2 H2O + NH3 + 6 Cytochrome c3+ -> 8 H+ + Nitrite + 6 Cytochrome c2+  (cytosol)

Tryptophan metabolism
1. rxn02989 (rxn02989_c0)
   2-Amino-3-carboxymuconate semialdehyde -> Quinolinate + H2O  (cytosol)

L-lysine degradation VII
1. RXN-8243 (rxn24718_c0)
   H2O2 + 2-Oxo-6-aminocaproate -> 5-Aminopentanoate + H2O + CO2  (cytosol)

superpathway of chorismate metabolism
1. 1,4-dihydroxy-2-naphthoate octaprenyltransferase (rxn08333_c0), EC 2.5.1.74
   1-4-Dihydroxy-2-naphthoate + Farnesylfarnesylgeraniol -> CO2 + PPi + 2-Demethylmenaquinol 8  (cytosol)
2. 5-demethylubiquinone-8 methyltransferase (rxn40674_c0), EC 2.1.1.64
   S-Adenosyl-L-methionine + 2-Octaprenyl-3-methyl-5-hydroxy-6-methoxy-1,4-benzoquinone -> S-Adenosyl-homocysteine + H+ + Ubiquinol-8  (cytosol)

Synthesis and degradation of ketone bodies
1. succinyl-CoA:acetoacetate CoA-transferase (rxn00290_c0), EC 2.8.3.5
   Succinate + Acetoacetyl-CoA -> Succinyl-CoA + Acetoacetate  (cytosol)

pyridoxal 5'-phosphate biosynthesis II
1. pyridoxal 5'-phosphate synthase (glutamine hydrolyzing) (rxn21635_c0), EC 4.3.3.6
   L-Glutamine + ribose-5-phosphate + Glyceraldehyde3-phosphate -> 3 H2O + Phosphate + Pyridoxal phosphate + L-Glutamate + H+  (cytosol)

L-histidine degradation II
1. N-formimidoyl-L-glutamate iminohydrolase (rxn19728_c0), EC 3.5.3.13
   H2O + N-Formimino-L-glutamate -> N-formyl-L-glutamate + NH3  (cytosol)
2. beta-citryl-L-glutamate hydrolase (rxn20235_c0), EC 3.5.1.68
   H2O + N-formyl-L-glutamate -> L-Glutamate + Formate  (cytosol)

Tyrosine metabolism
1. L-tyrosine:pyruvate aminotransferase (rxn16114_c0), EC 2.6.1.58
   Pyruvate + L-Tyrosine -> L-Alanine + p-hydroxyphenylpyruvate  (cytosol)

mixed acid fermentation
1. phosphate:oxaloacetate carboxy-lyase (phosphorylating) (rxn20508_c0), EC 4.1.1.31
   Phosphate + Oxaloacetate -> Phosphoenolpyruvate + H2CO3  (cytosol)

L-methionine biosynthesis I
1. rxn41492_c0
   Dehydroalanine -> 2-iminiopropanoate  (cytosol)
2. rxn44493_c0
   H2O + 2-iminiopropanoate -> NH3 + Pyruvate  (cytosol)

L-cysteine degradation II
1. rxn47875_c0
   L-Cysteine -> H+ + H2S + Dehydroalanine  (cytosol)

2-aminoethylphosphonate degradation III
1. (2-aminoethyl)phosphonate,2-oxoglutarate:oxygen oxidoreductase (1-hydroxylating) (rxn40458_c0), EC 1.14.11.46
   O2 + 2-Oxoglutarate + Ciliatine -> 1-Hydroxy-2-aminoethylphosphonate + CO2 + Succinate  (cytosol)
2. 2-amino-1-hydroxyethylphosphonate:oxygen 1-oxidoreductase (glycine-forming) (rxn40456_c0), EC 1.13.11.78
   O2 + 1-Hydroxy-2-aminoethylphosphonate -> Phosphate + Glycine + 2 H+  (cytosol)